A KEGG organism pathway
Organism: Brachybacterium sp. GU-2 (Prokaryotes > Bacteria > Actinomycetota > Brachybacterium)
Genes are placed on KEGG's reference pathway by orthology. The organism may not use every step.

[Genes]
secE (RBL05_10715): (GenBank) preprotein translocase subunit SecE [K03073]
secG (RBL05_05870): (GenBank) preprotein translocase subunit SecG [K03075]
secY (RBL05_10520): (GenBank) preprotein translocase subunit SecY [K03076]
secA (RBL05_09020): (GenBank) preprotein translocase subunit SecA [K03070; EC 7.4.2.8]
ffh (RBL05_02445): (GenBank) signal recognition particle protein [K03106; EC 3.6.5.4]
RBL05_04195

This pathway is Bacterial secretion system - Brachybacterium sp. GU-2.
KEGG pathway brac03070
Class: Environmental Information Processing > Membrane transport
